Model Exported from COBRA Toolbox (emilpaulitz/PCM): MetaCyc:Calvin-Benson-Bassham cycle
Organism: an organism or community that the file does not name
11 reactions and 21 genes.

reaction | equation | compartment | EC | gene rule | PMID
D-Fructose-1,6-bisphosphate 1-phosphohydrolase | H2O, water + Fructose 1,6-bisphosphate -> Orthophosphate + 2 H+, proton + D-Fructose 6-phosphate | chloroplast | 3.1.3.11 | ATSus_1_3G49840 | -
D-glyceraldehyde-3-phosphate:NADP+ oxidoreductase (phosphorylating) | NADPH + H+, proton + 3-Phospho-D-glyceroyl phosphate -> NADP+ + Orthophosphate + Glyceraldehyde 3-phosphate | chloroplast | 1.2.1.13, 1.2.1.59 | ATSus_1_3G35720 or (ATSus_1_1G21770 and ATSus_1_1G42030) or (ATSus_1_1G21770 and ATSus_1_3G35720) or (ATSus_1_1G42030 and ATSus_1_3G35720) | -
D-glyceraldehyde-3-phosphate aldose-ketose-isomerase | Glyceraldehyde 3-phosphate <-> glycerone phosphate | chloroplast | 5.3.1.1 | ATSus_1_2G20970 | -
D-fructose-1,6-bisphosphate D-glyceraldehyde-3-phosphate-lyase (glycerone-phosphate-forming) | Fructose 1,6-bisphosphate <-> 4 H+, proton + glycerone phosphate + Glyceraldehyde 3-phosphate | chloroplast | 4.1.2.13 | ATSus_1_2G10250 or ATSus_1_2G21130 or ATSus_1_4G46180 | -
D-Fructose 6-phosphate:D-glyceraldehyde-3-phosphate glycolaldehyde transferase | D-Fructose 6-phosphate + Glyceraldehyde 3-phosphate <-> 2 H+, proton + Xylulose 5-phosphate + Erythrose 4-phosphate | chloroplast | 2.2.1.1 | ATSus_1_2G44210 or ATSus_1_3G56090 | -
D-Ribulose-5-phosphate 3-epimerase | Ribulose 5-phosphate <-> Xylulose 5-phosphate | chloroplast | 5.1.3.1 | ATSus_1_5G60010 | -
sedoheptulose 1,7-bisphosphate D-glyceraldehyde-3-phosphate-lyase | Sedoheptulose 1,7-bisphosphate <-> glycerone phosphate + Erythrose 4-phosphate | chloroplast | 4.1.2.13 | ATSus_1_2G10250 or ATSus_1_2G21130 or ATSus_1_4G46180 | -
Sedoheptulose 1,7-bisphosphate 1-phosphohydrolase | H2O, water + Sedoheptulose 1,7-bisphosphate -> Orthophosphate + Sedoheptulose 7-phosphate | chloroplast | 3.1.3.11, 3.1.3.37 | ATSus_1_3G51500 | -
Ru5P kinase | Adenosine 5-triphosphate + Ribulose 5-phosphate -> Adenosine 5-diphosphate + H+, proton + Ribulose 1,5-bisphosphate | chloroplast | 2.7.1.19 | ATSus_1_1G38620 | -
ATP:3-phospho-D-glycerate 1-phosphotransferase | Adenosine 5-triphosphate + 3-Phosphoglycerate <-> Adenosine 5-diphosphate + 3-Phospho-D-glyceroyl phosphate | chloroplast | 2.7.2.3 | ATSus_1_1G51310 or ATSus_1_3G21670 | -
RuBisCO | H2O, water + CO2, carbon dioxide + Ribulose 1,5-bisphosphate -> 2 H+, proton + 2 3-Phosphoglycerate + rubisco carboxylation/oxygenation constraint | chloroplast | 4.1.1.39 | (ATSus_1_CG10230 and ATSus_1_1G59450) or (ATSus_1_CG10320 and ATSus_1_1G59450) or (ATSus_1_CG10230 and ATSus_1_5G37940) or (ATSus_1_CG10230 and ATSus_1_5G37950) or (ATSus_1_CG10230 and ATSus_1_5G37960) or (ATSus_1_CG10320 and ATSus_1_5G37940) or (ATSus_1_CG10320 and ATSus_1_5G37950) or (ATSus_1_CG10320 and ATSus_1_5G37960) | -